KBase model GCF_000023285.1: Nicotinate and nicotinamide metabolism
Organism: Capnocytophaga ochracea DSM 7271
14 reactions and 11 genes.
The model file names no subsystems; reactions are grouped by the subsystem or pathway that their identifiers have in BiGG, VMH, KEGG or MetaCyc, so a group may be only a fragment of its pathway.

1. ATP:NAD+ 2'-phosphotransferase (rxn00077_c0), EC 2.7.1.23
   ATP + NAD <-> NADP + ADP + H+  (cytosol)
   Genes: COCH_RS03385

2. L-aspartate:oxygen oxidoreductase (rxn00338_c0), EC 1.4.3.16
   O2 + L-Aspartate -> H2O2 + H+ + Iminoaspartate  (cytosol)

3. glycerone phosphate:iminosuccinate alkyltransferase (cyclizing) (rxn02988_c0), EC 2.5.1.72
   Glycerone-phosphate + Iminoaspartate -> 2 H2O + Phosphate + Quinolinate  (cytosol)

4. Nicotinate-nucleotide:pyrophosphate phosphoribosyltransferase (carboxylating) (rxn02402_c0), EC 2.4.2.19
   H+ + PRPP + Quinolinate -> CO2 + PPi + Nicotinate ribonucleotide  (cytosol)

5. Nicotinate D-ribonucleotide phosphohydrolase (rxn02400_c0), EC 3.1.3.5
   H2O + Nicotinate ribonucleotide -> Phosphate + Nicotinate D-ribonucleoside  (cytosol)
   Genes: COCH_RS09010 and COCH_RS09015

6. Nicotinate D-ribonucleoside:orthophosphate ribosyltransferase (rxn01647_c0), EC 2.4.2.1
   Phosphate + Nicotinate D-ribonucleoside <-> H+ + Niacin + Ribose 1-phosphate  (cytosol)
   Genes: COCH_RS09190 and COCH_RS09790

7. Nicotinate D-ribonucleotide:diphosphate phosphoribosyltransferase (rxn01265_c0), EC 2.4.2.11
   PPi + Nicotinate ribonucleotide <-> PRPP + Niacin  (cytosol)
   Genes: pncB

8. N-Ribosylnicotinamide:orthophosphate ribosyltransferase (rxn01646_c0), EC 2.4.2.1
   Phosphate + N-Ribosylnicotinamide <-> H+ + Nicotinamide + Ribose 1-phosphate  (cytosol)
   Genes: COCH_RS09190 and COCH_RS09790

9. Nicotinamide amidohydrolase (rxn00938_c0), EC 3.5.1.19, 3.5.1.4
   H2O + Nicotinamide -> NH3 + Niacin  (cytosol)
   Genes: pncA

10. ATP:nicotinamide-nucleotide adenylyltransferase (rxn02155_c0), EC 2.7.7.1, 2.7.7.18
   ATP + Nicotinate ribonucleotide <-> PPi + Deamido-NAD  (cytosol)
   Genes: nadD

11. Deamido-NAD+:L-glutamine amido-ligase (AMP-forming) (rxn00190_c0), EC 6.3.5.1
   H2O + ATP + L-Glutamine + Deamido-NAD -> NAD + PPi + AMP + L-Glutamate + 2 H+  (cytosol)
   Genes: COCH_RS03965

12. deamido-NAD+:ammonia ligase (AMP-forming) (rxn00138_c0), EC 6.3.1.5, 6.3.5.1
   ATP + NH3 + Deamido-NAD -> NAD + PPi + AMP + 2 H+  (cytosol)
   Genes: nadE and COCH_RS03965

13. Nicotinamide ribonucleotide phosphohydrolase (rxn01670_c0), EC 3.1.3.5
   H2O + Nicotinamide ribonucleotide -> Phosphate + N-Ribosylnicotinamide  (cytosol)
   Genes: COCH_RS09010 and COCH_RS09015

14. ATP:N-ribosylnicotinamide 5'-phosphotransferase (rxn01671_c0), EC 2.7.1.22
   ATP + N-Ribosylnicotinamide <-> ADP + H+ + Nicotinamide ribonucleotide  (cytosol)
   Genes: COCH_RS05475